1,4-dimethylbenzene degradation to 4-methylbenzoate in an organism or community that the file does not name
Subsystem of GCA_000742135.1 (dienerlab/2026_strain_course), a genome-scale metabolic model of an organism or community that the file does not name. It holds 15 reactions and 22 genes.

1. 4-hydroxybenzaldehyde:NAD+ oxidoreductase, EC 1.2.1.28
   H2O + NAD + p-Hydroxybenzaldehyde <=> 2 H+ + NADH + 4-Hydroxybenzoate  (cytosol)
   Genes: KN046818_1_1027 or KN046818_1_1071 or KN046818_1_1491 or KN046818_1_1497 or KN046818_1_1904 or KN046818_1_1952 or KN046818_1_2340 or KN046818_1_3190 or KN046818_1_389 or KN046818_1_706

2. Aromatic alcohol:NAD+ oxidoreductase, EC 1.1.1.90
   NAD + Phenylcarbinol <=> H+ + NADH + Benzaldehyde  (cytosol)
   Genes: KN046818_1_2368

3. Benzaldehyde:NAD+ oxidoreductase, EC 1.2.1.29
   H2O + NAD + Benzaldehyde <=> 2 H+ + NADH + Benzoate  (cytosol)
   Genes: KN046818_1_1071 or KN046818_1_1491 or KN046818_1_1497 or KN046818_1_1904 or KN046818_1_1952 or KN046818_1_2089 or KN046818_1_2340 or KN046818_1_2345 or KN046818_1_3190 or KN046818_1_389 or KN046818_1_706

4. cyclohexanol:NAD+ oxidoreductase, EC 1.1.1.90
   H+ + NADH + Cyclohexanone <=> NAD + Hexalin  (cytosol)
   Genes: KN046818_1_2368

5. Phenylethylalcohol:NAD+ oxidoreductase, EC 1.1.1.1
   NAD + 2-phenylethanol <=> H+ + NADH + alpha-Tolualdehyde  (cytosol)
   Genes: KN046818_1_1669 or KN046818_1_2272 or KN046818_1_2368 or KN046818_1_2375 or KN046818_1_2583 or KN046818_1_3068 or KN046818_1_3426 or KN046818_1_3820 or KN046818_1_4698

6. 4-Hydroxyphenylethanol:NAD+ oxidoreductase, EC 1.1.1.1
   NAD + Tyrosol <=> H+ + NADH + 4-Hydroxyphenylacetaldehyde  (cytosol)
   Genes: KN046818_1_1669 or KN046818_1_2272 or KN046818_1_2368 or KN046818_1_2375 or KN046818_1_2583 or KN046818_1_3068 or KN046818_1_3426 or KN046818_1_3820 or KN046818_1_4698

7. p-Cumic alcohol:NAD+ oxidoreductase, EC 1.1.1.90
   NAD + p-Cumic alcohol <=> H+ + NADH + Cuminaldehyde  (cytosol)
   Genes: KN046818_1_2368

8. 4-Methylbenzyl alcohol:NAD+ oxidoreductase, EC 1.1.1.90
   NAD + 4-Tolylcarbinol <=> H+ + NADH + p-Tolualdehyde  (cytosol)
   Genes: KN046818_1_2368

9. p-Methylbenzaldehyde:NADP+ oxidoreductase, EC 1.2.1.28
   H2O + NADP + p-Tolualdehyde <=> 2 H+ + NADPH + Toluate  (cytosol)
   Genes: KN046818_1_3190 or KN046818_1_3591

10. Benzaldehyde dehydrogenase, EC 1.2.1.28
   H2O + NAD + p-Tolualdehyde <=> 2 H+ + NADH + Toluate  (cytosol)
   Genes: KN046818_1_3190 or KN046818_1_3591

11. Benzyl alcohol dehydrogenase, EC 1.1.1.90
   NAD + 3-methylbenzylalcohol <=> H+ + NADH + m-Tolualdehyde  (cytosol)
   Genes: KN046818_1_2368

12. rxn03935, EC 1.2.1.28
   H2O + NADP + m-Tolualdehyde <=> 2 H+ + NADPH + m-toluate  (cytosol)
   Genes: KN046818_1_3190 or KN046818_1_3591

13. rxn03650, EC 1.1.1.90
   NAD + 2-Methylbenzyl alcohol <=> H+ + NADH + o-Tolualdehyde  (cytosol)
   Genes: KN046818_1_2368

14. rxn03934, EC 1.2.1.28
   H2O + NADP + o-Tolualdehyde <=> 2 H+ + NADPH + o-Toluate  (cytosol)
   Genes: KN046818_1_3190 or KN046818_1_3591

15. 3-hydroxybenzaldehyde:NAD+ oxidoreductase, EC 1.2.1.28
   H2O + NAD + 3-Hydroxybenzaldehyde <=> 2 H+ + NADH + 3-Hydroxybenzoate  (cytosol)
   Genes: KN046818_1_1027 or KN046818_1_1071 or KN046818_1_1491 or KN046818_1_1497 or KN046818_1_1904 or KN046818_1_1952 or KN046818_1_2340 or KN046818_1_3190 or KN046818_1_389 or KN046818_1_706

Genes: KN046818_1_1027, KN046818_1_1071, KN046818_1_1491, KN046818_1_1497, KN046818_1_1904, KN046818_1_1952, KN046818_1_2340, KN046818_1_3190, KN046818_1_389, KN046818_1_706, KN046818_1_2089, KN046818_1_2345, KN046818_1_2368, KN046818_1_1669, KN046818_1_2272, KN046818_1_2375, KN046818_1_2583, KN046818_1_3068, KN046818_1_3426, KN046818_1_3820, KN046818_1_4698, KN046818_1_3591